Ricinus_communis_SEED_model (dengxiao01/model_contorl): (aminomethyl)phosphonate degradation
Organism: Ricinus communis
5 reactions and 8 genes.
The model file names no subsystems; reactions are grouped by the subsystem or pathway that their identifiers have in BiGG, VMH, KEGG or MetaCyc, so a group may be only a fragment of its pathway.

- H2O + PPi ⇌ 2 Phosphate + H+ in the cytosol_0. diphosphate phosphohydrolase (EC 3.6.1.1), encoded by (29999.m000204 or 29634.m002112 or 29804.m001505 or 30076.m004467) or (29841.m002904 or 30169.m006632 or 27394.m000344 or 30128.m008901).
- H2O + PPi ⇌ 2 Phosphate + H+ in the stroma_0. diphosphate phosphohydrolase d0 (EC 3.6.1.1), encoded by 29999.m000204 or 29634.m002112 or 29804.m001505 or 30076.m004467.
- H2O + PPi ⇌ 2 Phosphate + H+ in the Golgi_0. diphosphate phosphohydrolase g0 (EC 3.6.1.1), encoded by 29841.m002904 or 30169.m006632 or 27394.m000344 or 30128.m008901.
- H2O + PPi ⇌ 2 Phosphate + H+ in the vacuole_0. diphosphate phosphohydrolase v0 (EC 3.6.1.1), encoded by 29841.m002904 or 30169.m006632 or 27394.m000344 or 30128.m008901.
- H2O + PPi ⇌ 2 Phosphate + H+ in the cell_Wall_0. diphosphate phosphohydrolase w0 (EC 3.6.1.1), encoded by 29841.m002904 or 30169.m006632 or 27394.m000344 or 30128.m008901.

Genes: 29999.m000204, 29634.m002112, 29804.m001505, 30076.m004467, 29841.m002904, 30169.m006632, 27394.m000344, 30128.m008901